NT5020 (franciscozorrilla/melanie_screen_GEMs): Citric Acid Cycle
Organism: an organism or community that the file does not name
7 reactions and 6 genes.
The model file names no subsystems; reactions are grouped by the subsystem or pathway that their identifiers have in BiGG, VMH, KEGG or MetaCyc, so a group may be only a fragment of its pathway.

1. Oxoglutarate dehydrogenase (dihydrolipoamide S-succinyltransferase) (AKGDb), EC 2.3.1.61
   Coenzyme A + S Succinyldihydrolipoamide → Succinyl-CoA + Dihydrolipoamide  (cytosol)

2. Succinyl-CoA synthetase (ADP-forming) (SUCOAS), EC 6.2.1.5
   ATP + Coenzyme A + Succinate ⇌ ADP + Phosphate + Succinyl-CoA  (cytosol)
   Genes: NC_014370_1_757 and NC_014370_1_758

3. 2-Oxogluterate dehydrogenase (AKGDH), EC 2.3.1.61
   2-Oxoglutarate + Coenzyme A + Nicotinamide adenine dinucleotide → CO2 + Nicotinamide adenine dinucleotide - reduced + Succinyl-CoA  (cytosol)
   Genes: NC_014371_1_308

4. Citrate lyase (CITL), EC 4.1.3.6
   Citrate → Acetate + Oxaloacetate  (cytosol)

5. Malate dehydrogenase (MDH), EC 1.1.1.37
   L-Malate + Nicotinamide adenine dinucleotide ⇌ H+ + Nicotinamide adenine dinucleotide - reduced + Oxaloacetate  (cytosol)
   Genes: NC_014370_1_293

6. Fumarase (FUM), EC 4.2.1.2
   Fumarate + H2O ⇌ L-Malate  (cytosol)
   Genes: NC_014371_1_109

7. 2 oxoglutarate decarboxylase (OXGDC), EC 4.1.1.71
   2-Oxoglutarate + H+ → CO2 + Succinic semialdehyde  (cytosol)
   Genes: NC_014370_1_1059

Genes: NC_014371_1_308, NC_014371_1_109, NC_014370_1_293, NC_014370_1_1059, NC_014370_1_757, NC_014370_1_758